KB1 (AGStecher/OMM12-Resource): trehalose degradation II (cytosolic)
Organism: Enterococcus faecalis
3 reactions and 1 gene.

- D-Glucose + ATP -> H+ + ADP + D-glucose-6-phosphate in the cytosol. ATP:D-glucose 6-phosphotransferase (EC 2.7.1.1, 2.7.1.2), encoded by QQR11134_1.
- beta-D-Glucose + ATP -> H+ + ADP + beta-D-Glucose 6-phosphate in the cytosol. ATP:beta-D-glucose 6-phosphotransferase (EC 2.7.1.1, 2.7.1.2), encoded by QQR11134_1.
- ATP + ALPHA-D-GLUCOSE -> H+ + ADP + 6-O-phosphonato-alpha-D-glucopyranose in the cytosol. ATP:alpha-D-glucose 6-phosphotransferase (EC 2.7.1.1, 2.7.1.2), encoded by QQR11134_1.